One subsystem of halo_metacycmodel_50 (Halo-GEM), a genome-scale metabolic model of an organism that the file does not name: 3 reactions and 3 genes.

- 2-oxoglutarate + L-ornithine <=> L-glutamate + L-glutamate-5-semialdehyde in the system. ornithine aminotransferase;ornithine delta-transaminase;ornithine delta-aminotransferase;ornithine-delta-aminotransferase (EC 2.6.1.13), encoded by g0851.
- ATP + L-glutamate => ADP + gamma-L-glutamyl 5-phosphate in the system. glutamate 5-kinase;gamma-glutamyl kinase (EC 2.7.2.11), encoded by g2233.
- gamma-L-glutamyl 5-phosphate + NADPH + H+ => L-glutamate-5-semialdehyde + NADP+ + phosphate in the system. glutamate-5-semialdehyde dehydrogenase;gamma-glutamyl phosphate reductase (EC 1.2.1.41), encoded by g3557.

Subsystem: L-Ndelta-acetylornithine biosynthesis